Reactions with no subsystem in Komagataella phaffii GS115 (part 31 of 129)
Subsystem of modelPP_EST (edkerk/pcSecYeastSpecies), a genome-scale metabolic model of Komagataella phaffii GS115. It holds 18090 reactions and 849 genes.

reaction | equation | compartment | EC | gene rule | PMID
r_PAS_chr2-1_0307_subunit_degradation | 998 H2O + 998 ATP + PAS_chr2-1_0307_subunit → 998 H+ + 998 Phosphate + 21 L-Glutamine + 58 L-Glutamate + 998 ADP + 11 L-Methionine + 48 L-Serine + 41 L-Alanine + 64 L-Aspartate + 41 Glycine + 64 L-Asparagine + 30 L-Arginine + 15 L-Tryptophan + 43 L-Phenylalanine + 30 L-Lysine + 48 L-Tyrosine + 63 L-Threonine + 6 L-Cysteine + 58 L-Leucine + 11 L-Histidine + 48 L-Valine + 33 L-Proline + 36 L-Isoleucine | cytoplasm | - | - | -
PAS_chr2-1_0307_GLNG_Golgi_N_linked_glycosylation_I_sec_Och1p_complex: PAS chr2-1 0307 M8 GLNG Golgi N linked glycosylation I sec Och1p complex | 5 GDP-D-mannose + PAS_chr2-1_0307_M8 → 5 GDP + PAS_chr2-1_0307_M8_GNG_G1 | Golgi | - | - | -
PAS_chr2-1_0307_GLNG_Golgi_N_linked_glycosylation_II_sec_MPOLI_complex: PAS chr2-1 0307 M8 GLNG Golgi N linked glycosylation II sec MPOLI complex | 9 GDP-D-mannose + PAS_chr2-1_0307_M8_GNG_G1 → 9 GDP + PAS_chr2-1_0307_M8_GNG_G2 | Golgi | - | - | -
PAS_chr2-1_0307_GLNG_Golgi_N_linked_glycosylation_III_sec_MPoLII_complex: PAS chr2-1 0307 M8 GLNG Golgi N linked glycosylation III sec MPoLII complex | 30 GDP-D-mannose + PAS_chr2-1_0307_M8_GNG_G2 → 30 GDP + PAS_chr2-1_0307_M8_GNG_G3 | Golgi | - | - | -
PAS_chr2-1_0307_GLNG_Golgi_N_linked_glycosylation_II_sec_Mnn2pA_complex: PAS chr2-1 0307 M8 GLNG Golgi N linked glycosylation II sec Mnn2pA complex | GDP-D-mannose + PAS_chr2-1_0307_M8_GNG_G3 → GDP + PAS_chr2-1_0307_M8_GNG_G4 | Golgi | - | - | -
PAS_chr2-1_0307_Mature: PAS_chr2-1_0307_M8_GNG_G4 Mature | PAS_chr2-1_0307_M8_GNG_G4 → PAS_chr2-1_0307_M8_GNG_G4_mature | Golgi | - | - | -
PAS_chr2-1_0307_GLNG_Golgi_N_linked_glycosylation_II_sec_Mnn2pB_complex: PAS chr2-1 0307 M8 GLNG Golgi N linked glycosylation II sec Mnn2pB complex | GDP-D-mannose + PAS_chr2-1_0307_M8_GNG_G3 → GDP + PAS_chr2-1_0307_M8_GNG_G4 | Golgi | - | - | -
PAS_chr2-1_0307_GLNG_Golgi_N_linked_glycosylation_II_sec_Mnn2pC_complex: PAS chr2-1 0307 M8 GLNG Golgi N linked glycosylation II sec Mnn2pC complex | GDP-D-mannose + PAS_chr2-1_0307_M8_GNG_G3 → GDP + PAS_chr2-1_0307_M8_GNG_G4 | Golgi | - | - | -
PAS_chr2-1_0344_folding_m: PAS_chr2-1_0344 folding into m | PAS_chr2-1_0344_peptide → PAS_chr2-1_0344_folding | mitochondrion | - | - | -
PAS_chr2-1_0344_misfold_m: PAS_chr2-1_0344 Misfolding | PAS_chr2-1_0344_folding → PAS_chr2-1_0344_misfolding | mitochondrion | - | - | -
PAS_chr2-1_0344_degradation_misfolding_m: PAS_chr2-1_0344 Misfolding | PAS_chr2-1_0344_misfolding → PAS_chr2-1_0344_subunit | mitochondrion | - | - | -
PAS_chr2-1_0351_folding_vm: PAS_chr2-1_0351 folding into vm | PAS_chr2-1_0351_peptide → PAS_chr2-1_0351_folding | vacuolar membrane | - | - | -
PAS_chr2-1_0351_misfold_vm: PAS_chr2-1_0351 Misfolding | PAS_chr2-1_0351_folding → PAS_chr2-1_0351_misfolding | vacuolar membrane | - | - | -
PAS_chr2-1_0351_degradation_misfolding_vm: PAS_chr2-1_0351 Misfolding | PAS_chr2-1_0351_misfolding → PAS_chr2-1_0351_subunit | vacuolar membrane | - | - | -
PAS_chr2-1_0359_folding_m: PAS_chr2-1_0359 folding into m | PAS_chr2-1_0359_peptide → PAS_chr2-1_0359_folding | mitochondrion | - | - | -
PAS_chr2-1_0359_misfold_m: PAS_chr2-1_0359 Misfolding | PAS_chr2-1_0359_folding → PAS_chr2-1_0359_misfolding | mitochondrion | - | - | -
PAS_chr2-1_0359_degradation_misfolding_m: PAS_chr2-1_0359 Misfolding | PAS_chr2-1_0359_misfolding → PAS_chr2-1_0359_subunit | mitochondrion | - | - | -
PAS_chr2-1_0363_folding_m: PAS_chr2-1_0363 folding into m | PAS_chr2-1_0363_peptide → PAS_chr2-1_0363_folding | mitochondrion | - | - | -
PAS_chr2-1_0363_misfold_m: PAS_chr2-1_0363 Misfolding | PAS_chr2-1_0363_folding → PAS_chr2-1_0363_misfolding | mitochondrion | - | - | -
PAS_chr2-1_0363_degradation_misfolding_m: PAS_chr2-1_0363 Misfolding | PAS_chr2-1_0363_misfolding → PAS_chr2-1_0363_subunit | mitochondrion | - | - | -
PAS_chr2-1_0383_folding_m: PAS_chr2-1_0383 folding into m | PAS_chr2-1_0383_peptide → PAS_chr2-1_0383_folding | mitochondrion | - | - | -
PAS_chr2-1_0383_misfold_m: PAS_chr2-1_0383 Misfolding | PAS_chr2-1_0383_folding → PAS_chr2-1_0383_misfolding | mitochondrion | - | - | -
PAS_chr2-1_0383_degradation_misfolding_m: PAS_chr2-1_0383 Misfolding | PAS_chr2-1_0383_misfolding → PAS_chr2-1_0383_subunit | mitochondrion | - | - | -
PAS_chr2-1_0395_folding_n: PAS_chr2-1_0395 folding into n | PAS_chr2-1_0395_peptide → PAS_chr2-1_0395_folding | nucleus | - | - | -
PAS_chr2-1_0395_misfold_n: PAS_chr2-1_0395 Misfolding | PAS_chr2-1_0395_folding → PAS_chr2-1_0395_misfolding | nucleus | - | - | -
PAS_chr2-1_0395_degradation_misfolding_n: PAS_chr2-1_0395 Misfolding | PAS_chr2-1_0395_misfolding → PAS_chr2-1_0395_subunit | nucleus | - | - | -
PAS_chr2-1_0396_folding_m: PAS_chr2-1_0396 folding into m | PAS_chr2-1_0396_peptide → PAS_chr2-1_0396_folding | mitochondrion | - | - | -
PAS_chr2-1_0396_misfold_m: PAS_chr2-1_0396 Misfolding | PAS_chr2-1_0396_folding → PAS_chr2-1_0396_misfolding | mitochondrion | - | - | -
PAS_chr2-1_0396_degradation_misfolding_m: PAS_chr2-1_0396 Misfolding | PAS_chr2-1_0396_misfolding → PAS_chr2-1_0396_subunit | mitochondrion | - | - | -
PAS_chr2-1_0400_folding_m: PAS_chr2-1_0400 folding into m | PAS_chr2-1_0400_peptide → PAS_chr2-1_0400_folding | mitochondrion | - | - | -
PAS_chr2-1_0400_misfold_m: PAS_chr2-1_0400 Misfolding | PAS_chr2-1_0400_folding → PAS_chr2-1_0400_misfolding | mitochondrion | - | - | -
PAS_chr2-1_0400_degradation_misfolding_m: PAS_chr2-1_0400 Misfolding | PAS_chr2-1_0400_misfolding → PAS_chr2-1_0400_subunit | mitochondrion | - | - | -
PAS_chr2-1_0409_misfold_ERAD_sec_Kar2p_complex: PAS chr2-1 0409 ERAD misfold sec Kar2p complex | 10 ATP + 10 H2O + PAS_chr2-1_0409 → 10 ADP + 10 Phosphate + 10 H+ + PAS_chr2-1_0409_misf | endoplasmic reticulum | - | - | -
PAS_chr2-1_0409_ERAD2B | PAS_chr2-1_0409_misf → PAS_chr2-1_0409_misf_G1 | endoplasmic reticulum | - | - | -
PAS_chr2-1_0409_ERAD3B: PAS_chr2-1_0409_ER no real function3 | PAS_chr2-1_0409_misf_G1 → PAS_chr2-1_0409_misf_G2 | endoplasmic reticulum | - | - | -
PAS_chr2-1_0409_ERAD4B: PAS_chr2-1_0409_ER no real function4 | PAS_chr2-1_0409_misf_G2 → PAS_chr2-1_0409_misf_G3 | endoplasmic reticulum | - | - | -
PAS_chr2-1_0409_ERAD5B: PAS chr2-1 0409 GPImisfoldII | PAS_chr2-1_0409_misf_G3 → PAS_chr2-1_0409_misf_G4 | endoplasmic reticulum | - | - | -
PAS_chr2-1_0409_ERADM_sec_Ubc6p_Ubc7p_Hrd1p_Hrd3p_Der1p_complex: PAS chr2-1 0409 sec Ubc6p Ubc7p Hrd1p Hrd3p Der1p complex | PAS_chr2-1_0409_misf_G4 → PAS_chr2-1_0409_misf_G5 | endoplasmic reticulum | - | - | -
PAS_chr2-1_0409_ERADM2_sec_Ubc6p_Ubc7p_Doa10p_complex | PAS_chr2-1_0409_misf_G4 → PAS_chr2-1_0409_misf_G5 | endoplasmic reticulum | - | - | -
PAS_chr2-1_0409_cycle_accumulation | PAS_chr2-1_0409_misf → PAS_chr2-1_0409_misf2 | endoplasmic reticulum | - | - | -
PAS_chr2-1_0409_cycle_accumulation_sec_acc_Kar2p_complex: PAS chr2-1 0409 cycle accumulation sec acc kar2p complex | 100 ATP + 100 H2O + PAS_chr2-1_0409_misf2 → 100 ADP + 100 Phosphate + 100 H+ + PAS_chr2-1_0409_misfolding_acc | endoplasmic reticulum | - | - | -
PAS_chr2-1_0409_ERAD7C_sec_Dsk2p_Rad23p_Uba1p_complex: PAS chr2-1 0409 ERAD sec Dsk2p Rad23p Uba1p complex | PAS_chr2-1_0409_misf_G6 → PAS_chr2-1_0409_misfolding | cytoplasm | - | - | -
PAS_chr2-1_0409_degradation_misfolding_c | PAS_chr2-1_0409_misfolding → PAS_chr2-1_0409_subunit | cytoplasm | - | - | -
r_PAS_chr2-1_0409_subunit_degradation | 486 H2O + 486 ATP + PAS_chr2-1_0409_subunit → 486 H+ + 486 Phosphate + 12 L-Glutamine + 16 L-Glutamate + 486 ADP + 18 L-Methionine + 23 L-Serine + 19 L-Alanine + 25 L-Aspartate + 17 Glycine + 18 L-Asparagine + 14 L-Arginine + 11 L-Tryptophan + 24 L-Phenylalanine + 23 L-Lysine + 15 L-Tyrosine + 10 L-Threonine + 7 L-Cysteine + 50 L-Leucine + 13 L-Histidine + 24 L-Valine + 16 L-Proline + 20 L-Isoleucine | cytoplasm | - | - | -
PAS_chr2-1_0409_COPII_TransM_ERGL1B_sec_Sec12p_Sar1p_Sec23p_Sec24p_Bet1p_Bos1p_complex: PAS_chr2-1_0409_COPII_TransM_ERGL1B_sec_Sec12p_Sar1p_Sec23p_Sec24p_Bet1p_Bos1p_complex Pre budding complex forming for soluble proteins | H2O + GTP + PAS_chr2-1_0409 → Phosphate + H+ + GDP + PAS_chr2-1_0409_COP_coated | endoplasmic reticulum | - | - | -
PAS_chr2-1_0409_COPII_TransM_ERGL1B_sec_Sec12p_Sar1p_Shl23p_Lst1p_Bet1p_Bos1p_complex: PAS_chr2-1_0409_COPII_TransM_ERGL1B_sec_Sec12p_Sar1p_Shl23p_Lst1p_Bet1p_Bos1p_complex Pre budding complex forming for soluble proteins | H2O + GTP + PAS_chr2-1_0409 → Phosphate + H+ + GDP + PAS_chr2-1_0409_COP_coated | endoplasmic reticulum | - | - | -
PAS_chr2-1_0409_Mature: PAS_chr2-1_0409 Mature | PAS_chr2-1_0409 → PAS_chr2-1_0409_mature | Golgi | - | - | -
PAS_chr2-1_0419_degradation_misfolding_c | PAS_chr2-1_0419_misfolding → PAS_chr2-1_0419_subunit | cytoplasm | - | - | -
r_PAS_chr2-1_0419_subunit_degradation | 448 H2O + 448 ATP + PAS_chr2-1_0419_subunit → 448 H+ + 448 Phosphate + 11 L-Glutamine + 13 L-Glutamate + 448 ADP + 7 L-Methionine + 28 L-Serine + 20 L-Alanine + 12 L-Aspartate + 27 Glycine + 15 L-Asparagine + 15 L-Arginine + 2 L-Tryptophan + 21 L-Phenylalanine + 27 L-Lysine + 17 L-Tyrosine + 23 L-Threonine + 4 L-Cysteine + 34 L-Leucine + 8 L-Histidine + 16 L-Valine + 11 L-Proline + 35 L-Isoleucine | cytoplasm | - | - | -
PAS_chr2-1_0419_GLNG_Golgi_N_linked_glycosylation_I_sec_Och1p_complex: PAS chr2-1 0419 OG M1 M8 GLNG Golgi N linked glycosylation I sec Och1p complex | 2 GDP-D-mannose + PAS_chr2-1_0419_OG_M1_M8 → 2 GDP + PAS_chr2-1_0419_OG_M1_M8_GNG_G1 | Golgi | - | - | -
PAS_chr2-1_0419_GLNG_Golgi_N_linked_glycosylation_II_sec_MPOLI_complex: PAS chr2-1 0419 OG M1 M8 GLNG Golgi N linked glycosylation II sec MPOLI complex | 3.6 GDP-D-mannose + PAS_chr2-1_0419_OG_M1_M8_GNG_G1 → 3.6 GDP + PAS_chr2-1_0419_OG_M1_M8_GNG_G2 | Golgi | - | - | -
PAS_chr2-1_0419_GLNG_Golgi_N_linked_glycosylation_III_sec_MPoLII_complex: PAS chr2-1 0419 OG M1 M8 GLNG Golgi N linked glycosylation III sec MPoLII complex | 12 GDP-D-mannose + PAS_chr2-1_0419_OG_M1_M8_GNG_G2 → 12 GDP + PAS_chr2-1_0419_OG_M1_M8_GNG_G3 | Golgi | - | - | -
PAS_chr2-1_0419_GLNG_Golgi_N_linked_glycosylation_II_sec_Mnn2pA_complex: PAS chr2-1 0419 OG M1 M8 GLNG Golgi N linked glycosylation II sec Mnn2pA complex | 0.4 GDP-D-mannose + PAS_chr2-1_0419_OG_M1_M8_GNG_G3 → 0.4 GDP + PAS_chr2-1_0419_OG_M1_M8_GNG_G4 | Golgi | - | - | -
PAS_chr2-1_0419_GLOG_Golgi_O_linked_manosylation_I_sec_KTR_complex: PAS chr2-1 0419 OG M1 M8 GNG G4 GLOG Golgi O linked manosylation I sec KTR complex | 2 GDP-D-mannose + PAS_chr2-1_0419_OG_M1_M8_GNG_G4 → 2 GDP + PAS_chr2-1_0419_OG_M1_M8_GNG_G4_GOG_G1 | Golgi | - | - | -
PAS_chr2-1_0419_Mature: PAS_chr2-1_0419_OG_M1_M8_GNG_G4_GOG_G1 Mature | PAS_chr2-1_0419_OG_M1_M8_GNG_G4_GOG_G1 → PAS_chr2-1_0419_OG_M1_M8_GNG_G4_GOG_G1_mature | Golgi | - | - | -
PAS_chr2-1_0419_GLNG_Golgi_N_linked_glycosylation_II_sec_Mnn2pB_complex: PAS chr2-1 0419 OG M1 M8 GLNG Golgi N linked glycosylation II sec Mnn2pB complex | 0.4 GDP-D-mannose + PAS_chr2-1_0419_OG_M1_M8_GNG_G3 → 0.4 GDP + PAS_chr2-1_0419_OG_M1_M8_GNG_G4 | Golgi | - | - | -
PAS_chr2-1_0419_GLNG_Golgi_N_linked_glycosylation_II_sec_Mnn2pC_complex: PAS chr2-1 0419 OG M1 M8 GLNG Golgi N linked glycosylation II sec Mnn2pC complex | 0.4 GDP-D-mannose + PAS_chr2-1_0419_OG_M1_M8_GNG_G3 → 0.4 GDP + PAS_chr2-1_0419_OG_M1_M8_GNG_G4 | Golgi | - | - | -
PAS_chr2-1_0423_misfold_ERAD_sec_Kar2p_complex: PAS chr2-1 0423 ERAD misfold sec Kar2p complex | 11 ATP + 11 H2O + PAS_chr2-1_0423 → 11 ADP + 11 Phosphate + 11 H+ + PAS_chr2-1_0423_misf | endoplasmic reticulum | - | - | -
PAS_chr2-1_0423_ERAD2B | PAS_chr2-1_0423_misf → PAS_chr2-1_0423_misf_G1 | endoplasmic reticulum | - | - | -
PAS_chr2-1_0423_ERAD3B: PAS_chr2-1_0423_ER no real function3 | PAS_chr2-1_0423_misf_G1 → PAS_chr2-1_0423_misf_G2 | endoplasmic reticulum | - | - | -
PAS_chr2-1_0423_ERAD4B: PAS_chr2-1_0423_ER no real function4 | PAS_chr2-1_0423_misf_G2 → PAS_chr2-1_0423_misf_G3 | endoplasmic reticulum | - | - | -
PAS_chr2-1_0423_ERAD5B: PAS chr2-1 0423 GPImisfoldII | PAS_chr2-1_0423_misf_G3 → PAS_chr2-1_0423_misf_G4 | endoplasmic reticulum | - | - | -
PAS_chr2-1_0423_ERADM_sec_Ubc6p_Ubc7p_Hrd1p_Hrd3p_Der1p_complex: PAS chr2-1 0423 sec Ubc6p Ubc7p Hrd1p Hrd3p Der1p complex | PAS_chr2-1_0423_misf_G4 → PAS_chr2-1_0423_misf_G5 | endoplasmic reticulum | - | - | -
PAS_chr2-1_0423_ERADM2_sec_Ubc6p_Ubc7p_Doa10p_complex | PAS_chr2-1_0423_misf_G4 → PAS_chr2-1_0423_misf_G5 | endoplasmic reticulum | - | - | -
PAS_chr2-1_0423_cycle_accumulation | PAS_chr2-1_0423_misf → PAS_chr2-1_0423_misf2 | endoplasmic reticulum | - | - | -
PAS_chr2-1_0423_cycle_accumulation_sec_acc_Kar2p_complex: PAS chr2-1 0423 cycle accumulation sec acc kar2p complex | 110 ATP + 110 H2O + PAS_chr2-1_0423_misf2 → 110 ADP + 110 Phosphate + 110 H+ + PAS_chr2-1_0423_misfolding_acc | endoplasmic reticulum | - | - | -
PAS_chr2-1_0423_ERAD7C_sec_Dsk2p_Rad23p_Uba1p_complex: PAS chr2-1 0423 ERAD sec Dsk2p Rad23p Uba1p complex | PAS_chr2-1_0423_misf_G6 → PAS_chr2-1_0423_misfolding | cytoplasm | - | - | -
PAS_chr2-1_0423_degradation_misfolding_c | PAS_chr2-1_0423_misfolding → PAS_chr2-1_0423_subunit | cytoplasm | - | - | -
r_PAS_chr2-1_0423_subunit_degradation | 534 H2O + 534 ATP + PAS_chr2-1_0423_subunit → 534 H+ + 534 Phosphate + 16 L-Glutamine + 34 L-Glutamate + 534 ADP + 3 L-Methionine + 38 L-Serine + 23 L-Alanine + 25 L-Aspartate + 21 Glycine + 28 L-Asparagine + 9 L-Arginine + 8 L-Tryptophan + 27 L-Phenylalanine + 20 L-Lysine + 19 L-Tyrosine + 20 L-Threonine + 37 L-Leucine + 7 L-Histidine + 34 L-Valine + 15 L-Proline + 28 L-Isoleucine | cytoplasm | - | - | -
PAS_chr2-1_0423_COPII_TransM_ERGL1B_sec_Sec12p_Sar1p_Sec23p_Sec24p_Bet1p_Bos1p_complex: PAS_chr2-1_0423_COPII_TransM_ERGL1B_sec_Sec12p_Sar1p_Sec23p_Sec24p_Bet1p_Bos1p_complex Pre budding complex forming for soluble proteins | H2O + GTP + PAS_chr2-1_0423 → Phosphate + H+ + GDP + PAS_chr2-1_0423_COP_coated | endoplasmic reticulum | - | - | -
PAS_chr2-1_0423_COPII_TransM_ERGL1B_sec_Sec12p_Sar1p_Shl23p_Lst1p_Bet1p_Bos1p_complex: PAS_chr2-1_0423_COPII_TransM_ERGL1B_sec_Sec12p_Sar1p_Shl23p_Lst1p_Bet1p_Bos1p_complex Pre budding complex forming for soluble proteins | H2O + GTP + PAS_chr2-1_0423 → Phosphate + H+ + GDP + PAS_chr2-1_0423_COP_coated | endoplasmic reticulum | - | - | -
PAS_chr2-1_0423_Mature: PAS_chr2-1_0423 Mature | PAS_chr2-1_0423 → PAS_chr2-1_0423_mature | Golgi | - | - | -
PAS_chr2-1_0454_misfold_ERAD_sec_Kar2p_complex: PAS chr2-1 0454 ERAD misfold sec Kar2p complex | 10 ATP + 10 H2O + PAS_chr2-1_0454 → 10 ADP + 10 Phosphate + 10 H+ + PAS_chr2-1_0454_misf | endoplasmic reticulum | - | - | -
PAS_chr2-1_0454_ERAD2B | PAS_chr2-1_0454_misf → PAS_chr2-1_0454_misf_G1 | endoplasmic reticulum | - | - | -
PAS_chr2-1_0454_ERAD3B: PAS_chr2-1_0454_ER no real function3 | PAS_chr2-1_0454_misf_G1 → PAS_chr2-1_0454_misf_G2 | endoplasmic reticulum | - | - | -
PAS_chr2-1_0454_ERAD4B: PAS_chr2-1_0454_ER no real function4 | PAS_chr2-1_0454_misf_G2 → PAS_chr2-1_0454_misf_G3 | endoplasmic reticulum | - | - | -
PAS_chr2-1_0454_ERAD5B: PAS chr2-1 0454 GPImisfoldII | PAS_chr2-1_0454_misf_G3 → PAS_chr2-1_0454_misf_G4 | endoplasmic reticulum | - | - | -
PAS_chr2-1_0454_ERADL_sec_Ubc6p_Ubc7p_Yos9p_Hrd1p_Hrd3p_Der1p_Usa1p_complex: PAS_chr2-1_0454_Survaliancecplx formation of misfoled protein_Yos9p_Hrd3p_Hrd1p_Usa1p_Der1p | PAS_chr2-1_0454_misf_G4 → PAS_chr2-1_0454_misf_G5 | endoplasmic reticulum | - | - | -
PAS_chr2-1_0454_cycle_accumulation | PAS_chr2-1_0454_misf → PAS_chr2-1_0454_misf2 | endoplasmic reticulum | - | - | -
PAS_chr2-1_0454_cycle_accumulation_sec_acc_Kar2p_complex: PAS chr2-1 0454 cycle accumulation sec acc kar2p complex | 100 ATP + 100 H2O + PAS_chr2-1_0454_misf2 → 100 ADP + 100 Phosphate + 100 H+ + PAS_chr2-1_0454_misfolding_acc | endoplasmic reticulum | - | - | -
PAS_chr2-1_0454_ERAD7C_sec_Dsk2p_Rad23p_Uba1p_complex: PAS chr2-1 0454 ERAD sec Dsk2p Rad23p Uba1p complex | PAS_chr2-1_0454_misf_G6 → PAS_chr2-1_0454_misfolding | cytoplasm | - | - | -
PAS_chr2-1_0454_degradation_misfolding_c | PAS_chr2-1_0454_misfolding → PAS_chr2-1_0454_subunit | cytoplasm | - | - | -
r_PAS_chr2-1_0454_subunit_degradation | 517 H2O + 517 ATP + PAS_chr2-1_0454_subunit → 517 H+ + 517 Phosphate + 20 L-Glutamine + 24 L-Glutamate + 517 ADP + 4 L-Methionine + 21 L-Serine + 22 L-Alanine + 41 L-Aspartate + 32 Glycine + 19 L-Asparagine + 17 L-Arginine + 16 L-Tryptophan + 19 L-Phenylalanine + 17 L-Lysine + 24 L-Tyrosine + 12 L-Threonine + 7 L-Cysteine + 36 L-Leucine + 10 L-Histidine + 22 L-Valine + 16 L-Proline + 20 L-Isoleucine | cytoplasm | - | - | -
PAS_chr2-1_0454_COPII_normal_ERGL1A_sec_Sec12p_Sar1p_Sec23p_Sec24p_Erv29p_Bet1p_Bos1p_complex: PAS_chr2-1_0454_s_COPII_normal_ERGL1A_sec_Sec12p_Sar1p_Sec23p_Sec24p_Erv29p_Bet1p_Bos1p_complex Pre budding complex forming for soluble proteins | H2O + GTP + PAS_chr2-1_0454 → Phosphate + H+ + GDP + PAS_chr2-1_0454_COP_coated | endoplasmic reticulum | - | - | -
PAS_chr2-1_0454_COPII_normal_ERGL1A_sec_Sec12p_Sar1p_Shl23p_Lst1p_Erv29p_Bet1p_Bos1p_complex: PAS_chr2-1_0454_s_COPII_normal_ERGL1A_sec_Sec12p_Sar1p_Shl23p_Lst1p_Erv29p_Bet1p_Bos1p_complex Pre budding complex forming for soluble proteins | H2O + GTP + PAS_chr2-1_0454 → Phosphate + H+ + GDP + PAS_chr2-1_0454_COP_coated | endoplasmic reticulum | - | - | -
PAS_chr2-1_0454_Mature: PAS_chr2-1_0454 Mature | PAS_chr2-1_0454 → PAS_chr2-1_0454_mature | Golgi | - | - | -
PAS_chr2-1_0456_folding_m: PAS_chr2-1_0456 folding into m | PAS_chr2-1_0456_peptide → PAS_chr2-1_0456_folding | mitochondrion | - | - | -
PAS_chr2-1_0456_misfold_m: PAS_chr2-1_0456 Misfolding | PAS_chr2-1_0456_folding → PAS_chr2-1_0456_misfolding | mitochondrion | - | - | -
PAS_chr2-1_0456_degradation_misfolding_m: PAS_chr2-1_0456 Misfolding | PAS_chr2-1_0456_misfolding → PAS_chr2-1_0456_subunit | mitochondrion | - | - | -
PAS_chr2-1_0466_degradation_misfolding_c | PAS_chr2-1_0466_misfolding → PAS_chr2-1_0466_subunit | cytoplasm | - | - | -
r_PAS_chr2-1_0466_subunit_degradation | 889 H2O + 889 ATP + PAS_chr2-1_0466_subunit → 889 H+ + 889 Phosphate + 24 L-Glutamine + 44 L-Glutamate + 889 ADP + 11 L-Methionine + 54 L-Serine + 44 L-Alanine + 23 L-Aspartate + 39 Glycine + 38 L-Asparagine + 46 L-Arginine + 7 L-Tryptophan + 22 L-Phenylalanine + 29 L-Lysine + 23 L-Tyrosine + 53 L-Threonine + 10 L-Cysteine + 83 L-Leucine + 15 L-Histidine + 44 L-Valine + 37 L-Proline + 39 L-Isoleucine | cytoplasm | - | - | -
PAS_chr2-1_0466_GLNG_Golgi_N_linked_glycosylation_I_sec_Och1p_complex: PAS chr2-1 0466 M8 GLNG Golgi N linked glycosylation I sec Och1p complex | GDP-D-mannose + PAS_chr2-1_0466_M8 → GDP + PAS_chr2-1_0466_M8_GNG_G1 | Golgi | - | - | -
PAS_chr2-1_0466_GLNG_Golgi_N_linked_glycosylation_II_sec_MPOLI_complex: PAS chr2-1 0466 M8 GLNG Golgi N linked glycosylation II sec MPOLI complex | 1.8 GDP-D-mannose + PAS_chr2-1_0466_M8_GNG_G1 → 1.8 GDP + PAS_chr2-1_0466_M8_GNG_G2 | Golgi | - | - | -
PAS_chr2-1_0466_GLNG_Golgi_N_linked_glycosylation_III_sec_MPoLII_complex: PAS chr2-1 0466 M8 GLNG Golgi N linked glycosylation III sec MPoLII complex | 6 GDP-D-mannose + PAS_chr2-1_0466_M8_GNG_G2 → 6 GDP + PAS_chr2-1_0466_M8_GNG_G3 | Golgi | - | - | -
PAS_chr2-1_0466_GLNG_Golgi_N_linked_glycosylation_II_sec_Mnn2pA_complex: PAS chr2-1 0466 M8 GLNG Golgi N linked glycosylation II sec Mnn2pA complex | 0.2 GDP-D-mannose + PAS_chr2-1_0466_M8_GNG_G3 → 0.2 GDP + PAS_chr2-1_0466_M8_GNG_G4 | Golgi | - | - | -
PAS_chr2-1_0466_Mature: PAS_chr2-1_0466_M8_GNG_G4 Mature | PAS_chr2-1_0466_M8_GNG_G4 → PAS_chr2-1_0466_M8_GNG_G4_mature | Golgi | - | - | -
PAS_chr2-1_0466_GLNG_Golgi_N_linked_glycosylation_II_sec_Mnn2pB_complex: PAS chr2-1 0466 M8 GLNG Golgi N linked glycosylation II sec Mnn2pB complex | 0.2 GDP-D-mannose + PAS_chr2-1_0466_M8_GNG_G3 → 0.2 GDP + PAS_chr2-1_0466_M8_GNG_G4 | Golgi | - | - | -
PAS_chr2-1_0466_GLNG_Golgi_N_linked_glycosylation_II_sec_Mnn2pC_complex: PAS chr2-1 0466 M8 GLNG Golgi N linked glycosylation II sec Mnn2pC complex | 0.2 GDP-D-mannose + PAS_chr2-1_0466_M8_GNG_G3 → 0.2 GDP + PAS_chr2-1_0466_M8_GNG_G4 | Golgi | - | - | -
PAS_chr2-1_0489_degradation_misfolding_c | PAS_chr2-1_0489_misfolding → PAS_chr2-1_0489_subunit | cytoplasm | - | - | -
r_PAS_chr2-1_0489_subunit_degradation | 685 H2O + 685 ATP + PAS_chr2-1_0489_subunit → 685 H+ + 685 Phosphate + 17 L-Glutamine + 22 L-Glutamate + 685 ADP + 16 L-Methionine + 40 L-Serine + 37 L-Alanine + 15 L-Aspartate + 50 Glycine + 22 L-Asparagine + 16 L-Arginine + 5 L-Tryptophan + 38 L-Phenylalanine + 21 L-Lysine + 10 L-Tyrosine + 35 L-Threonine + 5 L-Cysteine + 49 L-Leucine + 10 L-Histidine + 45 L-Valine + 17 L-Proline + 58 L-Isoleucine | cytoplasm | - | - | -
PAS_chr2-1_0489_GLNG_Golgi_N_linked_glycosylation_I_sec_Och1p_complex: PAS chr2-1 0489 OG M1 M8 GLNG Golgi N linked glycosylation I sec Och1p complex | GDP-D-mannose + PAS_chr2-1_0489_OG_M1_M8 → GDP + PAS_chr2-1_0489_OG_M1_M8_GNG_G1 | Golgi | - | - | -
PAS_chr2-1_0489_GLNG_Golgi_N_linked_glycosylation_II_sec_MPOLI_complex: PAS chr2-1 0489 OG M1 M8 GLNG Golgi N linked glycosylation II sec MPOLI complex | 1.8 GDP-D-mannose + PAS_chr2-1_0489_OG_M1_M8_GNG_G1 → 1.8 GDP + PAS_chr2-1_0489_OG_M1_M8_GNG_G2 | Golgi | - | - | -
PAS_chr2-1_0489_GLNG_Golgi_N_linked_glycosylation_III_sec_MPoLII_complex: PAS chr2-1 0489 OG M1 M8 GLNG Golgi N linked glycosylation III sec MPoLII complex | 6 GDP-D-mannose + PAS_chr2-1_0489_OG_M1_M8_GNG_G2 → 6 GDP + PAS_chr2-1_0489_OG_M1_M8_GNG_G3 | Golgi | - | - | -
PAS_chr2-1_0489_GLNG_Golgi_N_linked_glycosylation_II_sec_Mnn2pA_complex: PAS chr2-1 0489 OG M1 M8 GLNG Golgi N linked glycosylation II sec Mnn2pA complex | 0.2 GDP-D-mannose + PAS_chr2-1_0489_OG_M1_M8_GNG_G3 → 0.2 GDP + PAS_chr2-1_0489_OG_M1_M8_GNG_G4 | Golgi | - | - | -
PAS_chr2-1_0489_GLOG_Golgi_O_linked_manosylation_I_sec_KTR_complex: PAS chr2-1 0489 OG M1 M8 GNG G4 GLOG Golgi O linked manosylation I sec KTR complex | 2 GDP-D-mannose + PAS_chr2-1_0489_OG_M1_M8_GNG_G4 → 2 GDP + PAS_chr2-1_0489_OG_M1_M8_GNG_G4_GOG_G1 | Golgi | - | - | -
PAS_chr2-1_0489_Mature: PAS_chr2-1_0489_OG_M1_M8_GNG_G4_GOG_G1 Mature | PAS_chr2-1_0489_OG_M1_M8_GNG_G4_GOG_G1 → PAS_chr2-1_0489_OG_M1_M8_GNG_G4_GOG_G1_mature | Golgi | - | - | -
PAS_chr2-1_0489_GLNG_Golgi_N_linked_glycosylation_II_sec_Mnn2pB_complex: PAS chr2-1 0489 OG M1 M8 GLNG Golgi N linked glycosylation II sec Mnn2pB complex | 0.2 GDP-D-mannose + PAS_chr2-1_0489_OG_M1_M8_GNG_G3 → 0.2 GDP + PAS_chr2-1_0489_OG_M1_M8_GNG_G4 | Golgi | - | - | -
PAS_chr2-1_0489_GLNG_Golgi_N_linked_glycosylation_II_sec_Mnn2pC_complex: PAS chr2-1 0489 OG M1 M8 GLNG Golgi N linked glycosylation II sec Mnn2pC complex | 0.2 GDP-D-mannose + PAS_chr2-1_0489_OG_M1_M8_GNG_G3 → 0.2 GDP + PAS_chr2-1_0489_OG_M1_M8_GNG_G4 | Golgi | - | - | -
PAS_chr2-1_0498_degradation_misfolding_c | PAS_chr2-1_0498_misfolding → PAS_chr2-1_0498_subunit | cytoplasm | - | - | -
r_PAS_chr2-1_0498_subunit_degradation | 709 H2O + 709 ATP + PAS_chr2-1_0498_subunit → 709 H+ + 709 Phosphate + 12 L-Glutamine + 23 L-Glutamate + 709 ADP + 9 L-Methionine + 44 L-Serine + 30 L-Alanine + 22 L-Aspartate + 36 Glycine + 23 L-Asparagine + 17 L-Arginine + 7 L-Tryptophan + 36 L-Phenylalanine + 26 L-Lysine + 24 L-Tyrosine + 19 L-Threonine + 3 L-Cysteine + 77 L-Leucine + 6 L-Histidine + 52 L-Valine + 27 L-Proline + 54 L-Isoleucine | cytoplasm | - | - | -
PAS_chr2-1_0498_GLNG_Golgi_N_linked_glycosylation_I_sec_Och1p_complex: PAS chr2-1 0498 M8 GLNG Golgi N linked glycosylation I sec Och1p complex | GDP-D-mannose + PAS_chr2-1_0498_M8 → GDP + PAS_chr2-1_0498_M8_GNG_G1 | Golgi | - | - | -
PAS_chr2-1_0498_GLNG_Golgi_N_linked_glycosylation_II_sec_MPOLI_complex: PAS chr2-1 0498 M8 GLNG Golgi N linked glycosylation II sec MPOLI complex | 1.8 GDP-D-mannose + PAS_chr2-1_0498_M8_GNG_G1 → 1.8 GDP + PAS_chr2-1_0498_M8_GNG_G2 | Golgi | - | - | -
PAS_chr2-1_0498_GLNG_Golgi_N_linked_glycosylation_III_sec_MPoLII_complex: PAS chr2-1 0498 M8 GLNG Golgi N linked glycosylation III sec MPoLII complex | 6 GDP-D-mannose + PAS_chr2-1_0498_M8_GNG_G2 → 6 GDP + PAS_chr2-1_0498_M8_GNG_G3 | Golgi | - | - | -
PAS_chr2-1_0498_GLNG_Golgi_N_linked_glycosylation_II_sec_Mnn2pA_complex: PAS chr2-1 0498 M8 GLNG Golgi N linked glycosylation II sec Mnn2pA complex | 0.2 GDP-D-mannose + PAS_chr2-1_0498_M8_GNG_G3 → 0.2 GDP + PAS_chr2-1_0498_M8_GNG_G4 | Golgi | - | - | -
PAS_chr2-1_0498_Mature: PAS_chr2-1_0498_M8_GNG_G4 Mature | PAS_chr2-1_0498_M8_GNG_G4 → PAS_chr2-1_0498_M8_GNG_G4_mature | Golgi | - | - | -
PAS_chr2-1_0498_GLNG_Golgi_N_linked_glycosylation_II_sec_Mnn2pB_complex: PAS chr2-1 0498 M8 GLNG Golgi N linked glycosylation II sec Mnn2pB complex | 0.2 GDP-D-mannose + PAS_chr2-1_0498_M8_GNG_G3 → 0.2 GDP + PAS_chr2-1_0498_M8_GNG_G4 | Golgi | - | - | -
PAS_chr2-1_0498_GLNG_Golgi_N_linked_glycosylation_II_sec_Mnn2pC_complex: PAS chr2-1 0498 M8 GLNG Golgi N linked glycosylation II sec Mnn2pC complex | 0.2 GDP-D-mannose + PAS_chr2-1_0498_M8_GNG_G3 → 0.2 GDP + PAS_chr2-1_0498_M8_GNG_G4 | Golgi | - | - | -
PAS_chr2-1_0500_folding_n: PAS_chr2-1_0500 folding into n | PAS_chr2-1_0500_peptide → PAS_chr2-1_0500_folding | nucleus | - | - | -
PAS_chr2-1_0500_misfold_n: PAS_chr2-1_0500 Misfolding | PAS_chr2-1_0500_folding → PAS_chr2-1_0500_misfolding | nucleus | - | - | -
PAS_chr2-1_0500_degradation_misfolding_n: PAS_chr2-1_0500 Misfolding | PAS_chr2-1_0500_misfolding → PAS_chr2-1_0500_subunit | nucleus | - | - | -
PAS_chr2-1_0506_folding_n: PAS_chr2-1_0506 folding into n | PAS_chr2-1_0506_peptide → PAS_chr2-1_0506_folding | nucleus | - | - | -
PAS_chr2-1_0506_misfold_n: PAS_chr2-1_0506 Misfolding | PAS_chr2-1_0506_folding → PAS_chr2-1_0506_misfolding | nucleus | - | - | -
PAS_chr2-1_0506_degradation_misfolding_n: PAS_chr2-1_0506 Misfolding | PAS_chr2-1_0506_misfolding → PAS_chr2-1_0506_subunit | nucleus | - | - | -
PAS_chr2-1_0512_folding_n: PAS_chr2-1_0512 folding into n | PAS_chr2-1_0512_peptide → PAS_chr2-1_0512_folding | nucleus | - | - | -
PAS_chr2-1_0512_misfold_n: PAS_chr2-1_0512 Misfolding | PAS_chr2-1_0512_folding → PAS_chr2-1_0512_misfolding | nucleus | - | - | -
PAS_chr2-1_0512_degradation_misfolding_n: PAS_chr2-1_0512 Misfolding | PAS_chr2-1_0512_misfolding → PAS_chr2-1_0512_subunit | nucleus | - | - | -
PAS_chr2-1_0520_folding_n: PAS_chr2-1_0520 folding into n | PAS_chr2-1_0520_peptide → PAS_chr2-1_0520_folding | nucleus | - | - | -
PAS_chr2-1_0520_misfold_n: PAS_chr2-1_0520 Misfolding | PAS_chr2-1_0520_folding → PAS_chr2-1_0520_misfolding | nucleus | - | - | -
PAS_chr2-1_0520_degradation_misfolding_n: PAS_chr2-1_0520 Misfolding | PAS_chr2-1_0520_misfolding → PAS_chr2-1_0520_subunit | nucleus | - | - | -
PAS_chr2-1_0530_folding_m: PAS_chr2-1_0530 folding into m | PAS_chr2-1_0530_peptide → PAS_chr2-1_0530_folding | mitochondrion | - | - | -
PAS_chr2-1_0530_misfold_m: PAS_chr2-1_0530 Misfolding | PAS_chr2-1_0530_folding → PAS_chr2-1_0530_misfolding | mitochondrion | - | - | -
PAS_chr2-1_0530_degradation_misfolding_m: PAS_chr2-1_0530 Misfolding | PAS_chr2-1_0530_misfolding → PAS_chr2-1_0530_subunit | mitochondrion | - | - | -
PAS_chr2-1_0545_folding_p: PAS_chr2-1_0545 folding into p | PAS_chr2-1_0545_peptide → PAS_chr2-1_0545_folding | peroxisome | - | - | -
PAS_chr2-1_0545_misfold_p: PAS_chr2-1_0545 Misfolding | PAS_chr2-1_0545_folding → PAS_chr2-1_0545_misfolding | peroxisome | - | - | -
PAS_chr2-1_0545_degradation_misfolding_p: PAS_chr2-1_0545 Misfolding | PAS_chr2-1_0545_misfolding → PAS_chr2-1_0545_subunit | peroxisome | - | - | -
PAS_chr2-1_0549_degradation_misfolding_c | PAS_chr2-1_0549_misfolding → PAS_chr2-1_0549_subunit | cytoplasm | - | - | -
r_PAS_chr2-1_0549_subunit_degradation | 683 H2O + 683 ATP + PAS_chr2-1_0549_subunit → 683 H+ + 683 Phosphate + 13 L-Glutamine + 11 L-Glutamate + 683 ADP + 13 L-Methionine + 39 L-Serine + 35 L-Alanine + 19 L-Aspartate + 22 Glycine + 22 L-Asparagine + 13 L-Arginine + 22 L-Tryptophan + 50 L-Phenylalanine + 22 L-Lysine + 24 L-Tyrosine + 25 L-Threonine + 8 L-Cysteine + 75 L-Leucine + 9 L-Histidine + 32 L-Valine + 28 L-Proline + 45 L-Isoleucine | cytoplasm | - | - | -
PAS_chr2-1_0549_GLNG_Golgi_N_linked_glycosylation_I_sec_Och1p_complex: PAS chr2-1 0549 M8 GLNG Golgi N linked glycosylation I sec Och1p complex | GDP-D-mannose + PAS_chr2-1_0549_M8 → GDP + PAS_chr2-1_0549_M8_GNG_G1 | Golgi | - | - | -
PAS_chr2-1_0549_GLNG_Golgi_N_linked_glycosylation_II_sec_MPOLI_complex: PAS chr2-1 0549 M8 GLNG Golgi N linked glycosylation II sec MPOLI complex | 1.8 GDP-D-mannose + PAS_chr2-1_0549_M8_GNG_G1 → 1.8 GDP + PAS_chr2-1_0549_M8_GNG_G2 | Golgi | - | - | -
PAS_chr2-1_0549_GLNG_Golgi_N_linked_glycosylation_III_sec_MPoLII_complex: PAS chr2-1 0549 M8 GLNG Golgi N linked glycosylation III sec MPoLII complex | 6 GDP-D-mannose + PAS_chr2-1_0549_M8_GNG_G2 → 6 GDP + PAS_chr2-1_0549_M8_GNG_G3 | Golgi | - | - | -
PAS_chr2-1_0549_GLNG_Golgi_N_linked_glycosylation_II_sec_Mnn2pA_complex: PAS chr2-1 0549 M8 GLNG Golgi N linked glycosylation II sec Mnn2pA complex | 0.2 GDP-D-mannose + PAS_chr2-1_0549_M8_GNG_G3 → 0.2 GDP + PAS_chr2-1_0549_M8_GNG_G4 | Golgi | - | - | -
PAS_chr2-1_0549_Mature: PAS_chr2-1_0549_M8_GNG_G4 Mature | PAS_chr2-1_0549_M8_GNG_G4 → PAS_chr2-1_0549_M8_GNG_G4_mature | Golgi | - | - | -
PAS_chr2-1_0549_GLNG_Golgi_N_linked_glycosylation_II_sec_Mnn2pB_complex: PAS chr2-1 0549 M8 GLNG Golgi N linked glycosylation II sec Mnn2pB complex | 0.2 GDP-D-mannose + PAS_chr2-1_0549_M8_GNG_G3 → 0.2 GDP + PAS_chr2-1_0549_M8_GNG_G4 | Golgi | - | - | -
PAS_chr2-1_0549_GLNG_Golgi_N_linked_glycosylation_II_sec_Mnn2pC_complex: PAS chr2-1 0549 M8 GLNG Golgi N linked glycosylation II sec Mnn2pC complex | 0.2 GDP-D-mannose + PAS_chr2-1_0549_M8_GNG_G3 → 0.2 GDP + PAS_chr2-1_0549_M8_GNG_G4 | Golgi | - | - | -
PAS_chr2-1_0554_folding_n: PAS_chr2-1_0554 folding into n | PAS_chr2-1_0554_peptide → PAS_chr2-1_0554_folding | nucleus | - | - | -
PAS_chr2-1_0554_misfold_n: PAS_chr2-1_0554 Misfolding | PAS_chr2-1_0554_folding → PAS_chr2-1_0554_misfolding | nucleus | - | - | -
PAS_chr2-1_0554_degradation_misfolding_n: PAS_chr2-1_0554 Misfolding | PAS_chr2-1_0554_misfolding → PAS_chr2-1_0554_subunit | nucleus | - | - | -
PAS_chr2-1_0580_degradation_misfolding_c | PAS_chr2-1_0580_misfolding → PAS_chr2-1_0580_subunit | cytoplasm | - | - | -
r_PAS_chr2-1_0580_subunit_degradation | 530 H2O + 530 ATP + PAS_chr2-1_0580_subunit → 530 H+ + 530 Phosphate + 13 L-Glutamine + 28 L-Glutamate + 530 ADP + 10 L-Methionine + 20 L-Serine + 27 L-Alanine + 33 L-Aspartate + 29 Glycine + 12 L-Asparagine + 18 L-Arginine + 5 L-Tryptophan + 19 L-Phenylalanine + 33 L-Lysine + 15 L-Tyrosine + 33 L-Threonine + L-Cysteine + 36 L-Leucine + 5 L-Histidine + 23 L-Valine + 14 L-Proline + 35 L-Isoleucine | cytoplasm | - | - | -
PAS_chr2-1_0580_GLNG_Golgi_N_linked_glycosylation_I_sec_Och1p_complex: PAS chr2-1 0580 M8 GLNG Golgi N linked glycosylation I sec Och1p complex | 2 GDP-D-mannose + PAS_chr2-1_0580_M8 → 2 GDP + PAS_chr2-1_0580_M8_GNG_G1 | Golgi | - | - | -
PAS_chr2-1_0580_GLNG_Golgi_N_linked_glycosylation_II_sec_MPOLI_complex: PAS chr2-1 0580 M8 GLNG Golgi N linked glycosylation II sec MPOLI complex | 3.6 GDP-D-mannose + PAS_chr2-1_0580_M8_GNG_G1 → 3.6 GDP + PAS_chr2-1_0580_M8_GNG_G2 | Golgi | - | - | -
PAS_chr2-1_0580_GLNG_Golgi_N_linked_glycosylation_III_sec_MPoLII_complex: PAS chr2-1 0580 M8 GLNG Golgi N linked glycosylation III sec MPoLII complex | 12 GDP-D-mannose + PAS_chr2-1_0580_M8_GNG_G2 → 12 GDP + PAS_chr2-1_0580_M8_GNG_G3 | Golgi | - | - | -
PAS_chr2-1_0580_GLNG_Golgi_N_linked_glycosylation_II_sec_Mnn2pA_complex: PAS chr2-1 0580 M8 GLNG Golgi N linked glycosylation II sec Mnn2pA complex | 0.4 GDP-D-mannose + PAS_chr2-1_0580_M8_GNG_G3 → 0.4 GDP + PAS_chr2-1_0580_M8_GNG_G4 | Golgi | - | - | -
PAS_chr2-1_0580_Mature: PAS_chr2-1_0580_M8_GNG_G4 Mature | PAS_chr2-1_0580_M8_GNG_G4 → PAS_chr2-1_0580_M8_GNG_G4_mature | Golgi | - | - | -
PAS_chr2-1_0580_GLNG_Golgi_N_linked_glycosylation_II_sec_Mnn2pB_complex: PAS chr2-1 0580 M8 GLNG Golgi N linked glycosylation II sec Mnn2pB complex | 0.4 GDP-D-mannose + PAS_chr2-1_0580_M8_GNG_G3 → 0.4 GDP + PAS_chr2-1_0580_M8_GNG_G4 | Golgi | - | - | -
PAS_chr2-1_0580_GLNG_Golgi_N_linked_glycosylation_II_sec_Mnn2pC_complex: PAS chr2-1 0580 M8 GLNG Golgi N linked glycosylation II sec Mnn2pC complex | 0.4 GDP-D-mannose + PAS_chr2-1_0580_M8_GNG_G3 → 0.4 GDP + PAS_chr2-1_0580_M8_GNG_G4 | Golgi | - | - | -
PAS_chr2-1_0580_GLER3_Final_demand: PAS_chr2-1_0580_M8_GNG_G4_mature_GLER3_final demand | PAS_chr2-1_0580_mature → PAS_chr2-1_0580_folding | endoplasmic reticulum | - | - | -
PAS_chr2-1_0649_folding_vm: PAS_chr2-1_0649 folding into vm | PAS_chr2-1_0649_peptide → PAS_chr2-1_0649_folding | vacuolar membrane | - | - | -
PAS_chr2-1_0649_misfold_vm: PAS_chr2-1_0649 Misfolding | PAS_chr2-1_0649_folding → PAS_chr2-1_0649_misfolding | vacuolar membrane | - | - | -
PAS_chr2-1_0649_degradation_misfolding_vm: PAS_chr2-1_0649 Misfolding | PAS_chr2-1_0649_misfolding → PAS_chr2-1_0649_subunit | vacuolar membrane | - | - | -
PAS_chr2-1_0659_degradation_misfolding_c | PAS_chr2-1_0659_misfolding → PAS_chr2-1_0659_subunit | cytoplasm | - | - | -
r_PAS_chr2-1_0659_subunit_degradation | 747 H2O + 747 ATP + PAS_chr2-1_0659_subunit → 747 H+ + 747 Phosphate + 6 L-Glutamine + 27 L-Glutamate + 747 ADP + 11 L-Methionine + 44 L-Serine + 49 L-Alanine + 13 L-Aspartate + 48 Glycine + 21 L-Asparagine + 22 L-Arginine + 13 L-Tryptophan + 42 L-Phenylalanine + 23 L-Lysine + 30 L-Tyrosine + 35 L-Threonine + 9 L-Cysteine + 54 L-Leucine + 8 L-Histidine + 38 L-Valine + 22 L-Proline + 61 L-Isoleucine | cytoplasm | - | - | -
PAS_chr2-1_0659_GLNG_Golgi_N_linked_glycosylation_I_sec_Och1p_complex: PAS chr2-1 0659 M8 GLNG Golgi N linked glycosylation I sec Och1p complex | GDP-D-mannose + PAS_chr2-1_0659_M8 → GDP + PAS_chr2-1_0659_M8_GNG_G1 | Golgi | - | - | -
PAS_chr2-1_0659_GLNG_Golgi_N_linked_glycosylation_II_sec_MPOLI_complex: PAS chr2-1 0659 M8 GLNG Golgi N linked glycosylation II sec MPOLI complex | 1.8 GDP-D-mannose + PAS_chr2-1_0659_M8_GNG_G1 → 1.8 GDP + PAS_chr2-1_0659_M8_GNG_G2 | Golgi | - | - | -
PAS_chr2-1_0659_GLNG_Golgi_N_linked_glycosylation_III_sec_MPoLII_complex: PAS chr2-1 0659 M8 GLNG Golgi N linked glycosylation III sec MPoLII complex | 6 GDP-D-mannose + PAS_chr2-1_0659_M8_GNG_G2 → 6 GDP + PAS_chr2-1_0659_M8_GNG_G3 | Golgi | - | - | -
PAS_chr2-1_0659_GLNG_Golgi_N_linked_glycosylation_II_sec_Mnn2pA_complex: PAS chr2-1 0659 M8 GLNG Golgi N linked glycosylation II sec Mnn2pA complex | 0.2 GDP-D-mannose + PAS_chr2-1_0659_M8_GNG_G3 → 0.2 GDP + PAS_chr2-1_0659_M8_GNG_G4 | Golgi | - | - | -
PAS_chr2-1_0659_Mature: PAS_chr2-1_0659_M8_GNG_G4 Mature | PAS_chr2-1_0659_M8_GNG_G4 → PAS_chr2-1_0659_M8_GNG_G4_mature | Golgi | - | - | -
PAS_chr2-1_0659_GLNG_Golgi_N_linked_glycosylation_II_sec_Mnn2pB_complex: PAS chr2-1 0659 M8 GLNG Golgi N linked glycosylation II sec Mnn2pB complex | 0.2 GDP-D-mannose + PAS_chr2-1_0659_M8_GNG_G3 → 0.2 GDP + PAS_chr2-1_0659_M8_GNG_G4 | Golgi | - | - | -
PAS_chr2-1_0659_GLNG_Golgi_N_linked_glycosylation_II_sec_Mnn2pC_complex: PAS chr2-1 0659 M8 GLNG Golgi N linked glycosylation II sec Mnn2pC complex | 0.2 GDP-D-mannose + PAS_chr2-1_0659_M8_GNG_G3 → 0.2 GDP + PAS_chr2-1_0659_M8_GNG_G4 | Golgi | - | - | -
PAS_chr2-1_0661_misfold_ERAD_sec_Kar2p_complex: PAS chr2-1 0661 ERAD misfold sec Kar2p complex | 47 ATP + 47 H2O + PAS_chr2-1_0661 → 47 ADP + 47 Phosphate + 47 H+ + PAS_chr2-1_0661_misf | endoplasmic reticulum | - | - | -
PAS_chr2-1_0661_ERAD2B | PAS_chr2-1_0661_misf → PAS_chr2-1_0661_misf_G1 | endoplasmic reticulum | - | - | -
PAS_chr2-1_0661_ERAD3B: PAS_chr2-1_0661_ER no real function3 | PAS_chr2-1_0661_misf_G1 → PAS_chr2-1_0661_misf_G2 | endoplasmic reticulum | - | - | -
PAS_chr2-1_0661_ERAD4B: PAS_chr2-1_0661_ER no real function4 | PAS_chr2-1_0661_misf_G2 → PAS_chr2-1_0661_misf_G3 | endoplasmic reticulum | - | - | -
PAS_chr2-1_0661_ERAD5B: PAS chr2-1 0661 GPImisfoldII | PAS_chr2-1_0661_misf_G3 → PAS_chr2-1_0661_misf_G4 | endoplasmic reticulum | - | - | -
PAS_chr2-1_0661_ERADM_sec_Ubc6p_Ubc7p_Hrd1p_Hrd3p_Der1p_complex: PAS chr2-1 0661 sec Ubc6p Ubc7p Hrd1p Hrd3p Der1p complex | PAS_chr2-1_0661_misf_G4 → PAS_chr2-1_0661_misf_G5 | endoplasmic reticulum | - | - | -
PAS_chr2-1_0661_ERADM2_sec_Ubc6p_Ubc7p_Doa10p_complex | PAS_chr2-1_0661_misf_G4 → PAS_chr2-1_0661_misf_G5 | endoplasmic reticulum | - | - | -
PAS_chr2-1_0661_cycle_accumulation | PAS_chr2-1_0661_misf → PAS_chr2-1_0661_misf2 | endoplasmic reticulum | - | - | -
PAS_chr2-1_0661_cycle_accumulation_sec_acc_Kar2p_complex: PAS chr2-1 0661 cycle accumulation sec acc kar2p complex | 470 ATP + 470 H2O + PAS_chr2-1_0661_misf2 → 470 ADP + 470 Phosphate + 470 H+ + PAS_chr2-1_0661_misfolding_acc | endoplasmic reticulum | - | - | -
PAS_chr2-1_0661_ERAD7C_sec_Dsk2p_Rad23p_Uba1p_complex: PAS chr2-1 0661 ERAD sec Dsk2p Rad23p Uba1p complex | PAS_chr2-1_0661_misf_G6 → PAS_chr2-1_0661_misfolding | cytoplasm | - | - | -
PAS_chr2-1_0661_degradation_misfolding_c | PAS_chr2-1_0661_misfolding → PAS_chr2-1_0661_subunit | cytoplasm | - | - | -
r_PAS_chr2-1_0661_subunit_degradation | 2441 H2O + 2441 ATP + PAS_chr2-1_0661_subunit → 2441 H+ + 2441 Phosphate + 78 L-Glutamine + 98 L-Glutamate + 2441 ADP + 52 L-Methionine + 120 L-Serine + 142 L-Alanine + 87 L-Aspartate + 119 Glycine + 86 L-Asparagine + 114 L-Arginine + 40 L-Tryptophan + 116 L-Phenylalanine + 72 L-Lysine + 100 L-Tyrosine + 94 L-Threonine + 29 L-Cysteine + 179 L-Leucine + 41 L-Histidine + 107 L-Valine + 84 L-Proline + 121 L-Isoleucine | cytoplasm | - | - | -
PAS_chr2-1_0661_COPII_TransM_ERGL1B_sec_Sec12p_Sar1p_Sec23p_Sec24p_Bet1p_Bos1p_complex: PAS_chr2-1_0661_COPII_TransM_ERGL1B_sec_Sec12p_Sar1p_Sec23p_Sec24p_Bet1p_Bos1p_complex Pre budding complex forming for soluble proteins | H2O + GTP + PAS_chr2-1_0661 → Phosphate + H+ + GDP + PAS_chr2-1_0661_COP_coated | endoplasmic reticulum | - | - | -
PAS_chr2-1_0661_COPII_TransM_ERGL1B_sec_Sec12p_Sar1p_Shl23p_Lst1p_Bet1p_Bos1p_complex: PAS_chr2-1_0661_COPII_TransM_ERGL1B_sec_Sec12p_Sar1p_Shl23p_Lst1p_Bet1p_Bos1p_complex Pre budding complex forming for soluble proteins | H2O + GTP + PAS_chr2-1_0661 → Phosphate + H+ + GDP + PAS_chr2-1_0661_COP_coated | endoplasmic reticulum | - | - | -